Latilactobacillus_curvatus_ELA204023__testmultiplegenomes.RAST.fbamodel (TheMEMOLab/SalmonMicrobialGenomeAtlas_SMGA): Fructose and mannose metabolism
Organism: Latilactobacillus curvatus
4 reactions and 6 genes.
The model file names no subsystems; reactions are grouped by the subsystem or pathway that their identifiers have in BiGG, VMH, KEGG or MetaCyc, so a group may be only a fragment of its pathway.

1. D-Fructose 1-phosphate D-glyceraldehyde-3-phosphate-lyase (rxn01870_c0), EC 4.1.2.13
   D-fructose-1-phosphate <=> Glycerone-phosphate + D-Glyceraldehyde  (cytosol_0)
   Genes: Latilactobacillus_curvatus_ELA204023__testmultiplegenomes.RAST.CDS.1585

2. Protein-N(pai)-phosphohistidine:sugar N(pai)-phosphotransferase (rxn06578_c0), EC 2.7.1.69
   L-Sorbose + Protein N-pros-phosphohistidine <=> L-Sorbose 1P + Protein histidine  (cytosol_0)
   Genes: Latilactobacillus_curvatus_ELA204023__testmultiplegenomes.RAST.CDS.1640 or Latilactobacillus_curvatus_ELA204023__testmultiplegenomes.RAST.CDS.1185 or Latilactobacillus_curvatus_ELA204023__testmultiplegenomes.RAST.CDS.706

3. ATP:D-fructose-1-phosphate 6-phosphotransferase (rxn01492_c0), EC 2.7.1.56
   ATP + D-fructose-1-phosphate => ADP + H+ + D-fructose-1,6-bisphosphate  (cytosol_0)
   Genes: Latilactobacillus_curvatus_ELA204023__testmultiplegenomes.RAST.CDS.1708

4. D-Mannose 6-phosphate 1,6-phosphomutase (rxn01329_c0), EC 5.4.2.8
   D-mannose-6-phosphate <=> D-Mannose1-phosphate  (cytosol_0)
   Genes: Latilactobacillus_curvatus_ELA204023__testmultiplegenomes.RAST.CDS.355

Genes: Latilactobacillus_curvatus_ELA204023__testmultiplegenomes.RAST.CDS.1585, Latilactobacillus_curvatus_ELA204023__testmultiplegenomes.RAST.CDS.1640, Latilactobacillus_curvatus_ELA204023__testmultiplegenomes.RAST.CDS.1185, Latilactobacillus_curvatus_ELA204023__testmultiplegenomes.RAST.CDS.706, Latilactobacillus_curvatus_ELA204023__testmultiplegenomes.RAST.CDS.1708, Latilactobacillus_curvatus_ELA204023__testmultiplegenomes.RAST.CDS.355